Cardiolipin Biosynthesis CL(15:0/i-15:0/i-20:0/22:0) (PW224775)

Organism: Homo sapiens
Category: Metabolic

Reactions among these elements:
1. Dihydroxyacetone phosphate + NADH => Glycerol 3-phosphate + NAD; catalysed by Glycerol-3-phosphate dehydrogenase [NAD(+)], cytoplasmic (GPD1)
2. CDP-DG(15:0/15:0) + Glycerol 3-phosphate => PGP(15:0/15:0) + Cytidine monophosphate; catalysed by CDP-diacylglycerol--glycerol-3-phosphate 3-phosphatidyltransferase, mitochondrial

Proteins:
Glycerol-3-phosphate dehydrogenase [NAD(+)], cytoplasmic (GPD1, P21695); 1-Acyl-sn-glycerol-3-phosphate acyltransferase epsilon (AGPAT5, Q9NUQ2); Phosphatidate cytidylyltransferase 2 (CDS2, O95674); CDP-diacylglycerol--glycerol-3-phosphate 3-phosphatidyltransferase, mitochondrial (PGS1, Q32NB8); Phosphatidylglycerophosphatase and protein-tyrosine phosphatase 1 (PTPMT1, Q8WUK0); Cardiolipin synthase (CRLS1, Q9UJA2); Glycerol-3-phosphate acyltransferase

Genes in the diagram:
GPAM

Metabolites:
CDP-DG(15:0/15:0); Coenzyme A; Cytidine monophosphate; Cytidine triphosphate; Dihydroxyacetone phosphate; Glycerol 3-phosphate; Hydrogen Ion; LysoPA(15:0/0:0); NAD; NADH; Oleoyl-CoA; PA(15:0/15:0); PG(16:0/16:0); PGP(15:0/15:0); Phosphate; Pyrophosphate; Tetradecanoyl-CoA ; Water

Description:
Cardiolipin (CL) is an important component of the inner mitochondrial membrane where it constitutes about 20% of the total lipid composition. It is essential for the optimal function of numerous enzymes that are involved in mitochondrial energy metabolism (Wikipedia). Cardiolipin biosynthesis occurs mainly in the mitochondria, but there also exists an alternative synthesis route for CDP-diacylglycerol that takes place in the endoplasmic reticulum. This second route may supplement this pathway. All membrane-localized enzymes are coloured dark green in the image. First, dihydroxyacetone phosphate (or glycerone phosphate) from glycolysis is used by the cytosolic enzyme glycerol-3-phosphate dehydrogenase [NAD(+)] to synthesize sn-glycerol 3-phosphate. Second, the mitochondrial outer membrane enzyme glycerol-3-phosphate acyltransferase esterifies an acyl-group to the sn-1 position of sn-glycerol 3-phosphate to form 1-acyl-sn-glycerol 3-phosphate (lysophosphatidic acid or LPA). Third, the enzyme 1-acyl-sn-glycerol-3-phosphate acyltransferase converts LPA into phosphatidic acid (PA or 1,2-diacyl-sn-glycerol 3-phosphate) by esterifying an acyl-group to the sn-2 position of the glycerol backbone. PA is then transferred to the inner mitochondrial membrane to continue cardiolipin synthesis. Fourth, magnesium-dependent phosphatidate cytidylyltransferase catalyzes the conversion of PA into CDP-diacylglycerol. Fifth, CDP-diacylglycerol--glycerol-3-phosphate 3-phosphatidyltransferase synthesizes phosphatidylglycerophosphate (PGP). Sixth, phosphatidylglycerophosphatase and protein-tyrosine phosphatase dephosphorylates PGP to form phosphatidylglycerol (PG). Last, cardiolipin synthase catalyzes the synthesis of cardiolipin by transferring a phosphatidyl group from a second CDP-diacylglycerol to PG. It requires a divalent metal cation cofactor.

References:
PMID 16678169, PMID 21173190, PMID 22409430, PMID 18238778, PMID 16460752